Path2Models BMID000000141810: Alanine, aspartate and glutamate metabolism
Organism: Vesicomyosocius okutanii subsp. Calyptogena okutanii (strain HA)
23 reactions and 33 genes.
The model assigns no subsystems; reactions are grouped by the KEGG pathway of their KEGG reaction, so a group may be only a fragment of its pathway. Arrows are two-way because the pipeline did not curate directions.

1. 5-phosphoribosylamine:diphosphate phospho-alpha-D-ribosyltransferase (glutamate-amidating), EC 2.4.2.14
   H2O + L-glutamine zwitterion + 5-phosphoribosyl diphosphate ⇌ diphosphate(3-) + 5-phosphonato-D-ribosylaminium(1-) + L-glutamate  (intracellular)
   Genes: COSY_0897 or MetaCyc_GHZZ_896_MONOMER

2. hydrogen-carbonate:L-glutamine amido-ligase (ADP-forming, carbamate-phosphorylating), EC 6.3.5.5
   H2O + 2 ATP + L-glutamine zwitterion + bicarbonate ⇌ 2 H(+) + carbamoyl phosphate(2-) + 2 ADP + L-glutamate + phosphate  (intracellular)
   Genes: COSY_0799 or COSY_0801 or MetaCyc_GHZZ_798_MONOMER or MetaCyc_GHZZ_800_MONOMER

3. carbamoyl-phosphate:L-aspartate carbamoyltransferase, EC 2.1.3.2
   H(+) + N-carbamoyl-L-aspartate(2-) + phosphate ⇌ carbamoyl phosphate(2-) + L-aspartate(1-)  (intracellular)
   Genes: COSY_0049 or MetaCyc_GHZZ_50_MONOMER

4. IMP:L-aspartate ligase (GDP-forming), EC 6.3.4.4
   H(+) + IMP(2-) + L-aspartate(1-) + GTP ⇌ 2 H(+) + GDP(2-) + N(6)-(1,2-dicarboxylatoethyl)-AMP(4-) + phosphate  (intracellular)
   Genes: COSY_0487 or MetaCyc_GHZZ_486_MONOMER

5. N6-(1,2-dicarboxyethyl)AMP AMP-lyase (fumarate-forming), EC 4.3.2.2
   AMP + fumarate(2-) ⇌ N(6)-(1,2-dicarboxylatoethyl)-AMP(4-)  (intracellular)
   Genes: COSY_0886 or MetaCyc_GHZZ_885_MONOMER

6. L-aspartate:L-glutamine amido-ligase (AMP-forming), EC 6.3.5.4
   H2O + ATP + L-glutamine zwitterion + L-aspartate(1-) ⇌ H(+) + diphosphate(3-) + AMP + L-asparagine zwitterion + L-glutamate  (intracellular)
   Genes: COSY_0351 or COSY_0226 or COSY_0796 or COSY_0919 or MetaCyc_GHZZ_350_MONOMER

7. L-Asparagine amidohydrolase, EC 3.5.1.1, 3.5.1.38, 3.5.5.4
   NH4(+) + L-aspartate(1-) ⇌ L-asparagine zwitterion + H2O  (intracellular)
   Genes: COSY_0226 or COSY_0351 or MetaCyc_GHZZ_226_MONOMER

8. L-aspartate:ammonia ligase (AMP-forming), EC 6.3.1.1, 6.3.5.4
   H(+) + diphosphate(3-) + AMP + L-asparagine zwitterion ⇌ NH4(+) + ATP + L-aspartate(1-)  (intracellular)
   Genes: COSY_0226 or COSY_0351 or MetaCyc_GHZZ_350_MONOMER

9. L-Aspartic acid:oxygen oxidoreductase (deaminating), EC 1.4.3.15, 1.4.3.16, 1.4.3.2
   H2O + dioxygen + L-aspartate(1-) ⇌ NH4(+) + hydrogen peroxide + oxaloacetate  (intracellular)
   Genes: COSY_0867

10. L-Glutamate:ammonia ligase (ADP-forming), EC 6.3.1.2
   H(+) + L-glutamine zwitterion + ADP + phosphate ⇌ NH4(+) + ATP + L-glutamate  (intracellular)
   Genes: COSY_0458 or MetaCyc_GHZZ_457_MONOMER

11. L-Aspartate:2-oxoglutarate aminotransferase, EC 2.6.1.1
   oxaloacetate + L-glutamate ⇌ 2-oxoglutarate + L-aspartate(1-)  (intracellular)
   Genes: COSY_0396 or MetaCyc_GHZZ_395_MONOMER

12. L-Glutamate:NADP+ oxidoreductase (transaminating), EC 1.4.1.13
   H(+) + 2-oxoglutarate + L-glutamine zwitterion + NADPH ⇌ NADP(+) + 2 L-glutamate  (intracellular)
   Genes: COSY_0796 or COSY_0919 or COSY_0396 or COSY_0351 or MetaCyc_GHZZ_786_MONOMER or MetaCyc_GHZZ_795_MONOMER or MetaCyc_GHZZ_919_MONOMER

13. L-glutamate:NAD+ oxidoreductase (transaminating), EC 1.4.1.14
   H(+) + NADH(2-) + 2-oxoglutarate + L-glutamine zwitterion ⇌ NAD(+) + 2 L-glutamate  (intracellular)
   Genes: COSY_0796 or COSY_0919 or COSY_0396 or COSY_0351

14. L-glutamine:D-fructose-6-phosphate isomerase (deaminating), EC 2.6.1.16
   L-glutamine zwitterion + beta-D-fructofuranose 6-phosphate(2-) ⇌ 2-ammonio-2-deoxy-D-glucopyranose 6-phosphate(1-) + L-glutamate  (intracellular)
   Genes: COSY_0809 or MetaCyc_GHZZ_808_MONOMER

15. L-Glutamine amidohydrolase, EC 1.4.1.13, 1.4.7.1, 3.5.1.2, 3.5.1.38, 4.3.3.6, 6.3.5.4, 6.3.5.5
   H2O + L-glutamine zwitterion ⇌ NH4(+) + L-glutamate  (intracellular)
   Genes: COSY_0458 or MetaCyc_GHZZ_786_MONOMER or MetaCyc_GHZZ_350_MONOMER or MetaCyc_GHZZ_795_MONOMER or MetaCyc_GHZZ_798_MONOMER or MetaCyc_GHZZ_800_MONOMER or MetaCyc_GHZZ_919_MONOMER

16. L-glutamate:NAD+ oxidoreductase (deaminating), EC 1.4.1.2, 1.4.1.3, 1.4.1.4
   H2O + NAD(+) + L-glutamate ⇌ H(+) + NADH(2-) + NH4(+) + 2-oxoglutarate  (intracellular)
   Genes: COSY_0396 or COSY_0796 or COSY_0919

17. L-Glutamate:NADP+ oxidoreductase (deaminating), EC 1.4.1.13, 1.4.1.2, 1.4.1.3, 1.4.1.4
   H2O + NADP(+) + L-glutamate ⇌ H(+) + NH4(+) + 2-oxoglutarate + NADPH  (intracellular)
   Genes: COSY_0396 or COSY_0796 or COSY_0919 or MetaCyc_GHZZ_786_MONOMER or MetaCyc_GHZZ_795_MONOMER or MetaCyc_GHZZ_919_MONOMER

18. L-Alanine:2-oxoglutarate aminotransferase, EC 2.6.1.2
   pyruvate + L-glutamate ⇌ 2-oxoglutarate + L-alanine zwitterion  (intracellular)
   Genes: COSY_0293 or COSY_0396

19. L-Alanine:glyoxylate aminotransferase, EC 2.6.1.44
   pyruvate + glycine ⇌ L-alanine zwitterion + glyoxylate  (intracellular)
   Genes: COSY_0293

20. L-Alanine:NAD+ oxidoreductase (deaminating), EC 1.4.1.1
   H2O + L-alanine zwitterion + NAD(+) ⇌ H(+) + NADH(2-) + NH4(+) + pyruvate  (intracellular)
   Genes: COSY_0293

21. L-alanine:oxaloacetate aminotransferase, EC 2.6.1.12
   pyruvate + L-aspartate(1-) ⇌ L-alanine zwitterion + oxaloacetate  (intracellular)
   Genes: COSY_0293

22. L-Citrulline:L-aspartate ligase (AMP-forming), EC 6.3.4.5
   H(+) + diphosphate(3-) + AMP + (N(omega)-L-arginino)succinate(1-) ⇌ L-citrulline zwitterion + ATP + L-aspartate(1-)  (intracellular)
   Genes: COSY_0154 or MetaCyc_GHZZ_155_MONOMER

23. 2-(Nomega-L-arginino)succinate arginine-lyase (fumarate-forming), EC 4.3.2.1
   L-argininium(1+) + fumarate(2-) ⇌ (N(omega)-L-arginino)succinate(1-)  (intracellular)
   Genes: COSY_0714 or MetaCyc_GHZZ_713_MONOMER